SRR9275557.asm1 (Gibbons-Lab/2021_microbiome_course_data): Purine metabolism (De novo)
Organism: an organism or community that the file does not name
3 reactions and 4 genes.
The model file names no subsystems; reactions are grouped by the subsystem or pathway that their identifiers have in BiGG, VMH, KEGG or MetaCyc, so a group may be only a fragment of its pathway.

reaction | equation | compartment | EC | gene rule | PMID
Phosphoribosylamine---glycine ligase | ATP + Glycine + 5-Phospho-beta-D-ribosylamine <-> ADP + N1-(5-Phospho-D-ribosyl)glycinamide + H+ + Phosphate | cytosol | 6.3.4.13 | k141_55_8 | -
Phosphoribosylformylglycinamidine cyclo-ligase | ATP + 2-(Formamido)-N1-(5-phospho-D-ribosyl)acetamidine -> ADP + 5-amino-1-(5-phospho-D-ribosyl)imidazole + Phosphate + H+ | cytosol | 6.3.3.1 | k141_55_9 | -
Phosphoribosylaminoimidazole carboxylase  ATP dependent | 5-amino-1-(5-phospho-D-ribosyl)imidazole + ATP + CO2 + H2O -> 5-amino-1-(5-phospho-D-ribosyl)imidazole-4-carboxylate + ADP + 2 H+ + Phosphate | cytosol | - | k141_32_3 and k141_55_2 | -

Genes: k141_32_3, k141_55_2, k141_55_8, k141_55_9